A KEGG organism pathway
Organism: Lysinibacillus sp. YS11 (Prokaryotes > Bacteria > Bacilli > Lysinibacillus)
The steps and any description are KEGG's general ones. This genome's genes are matched to them by orthology.

[Interactions and regulation (reference wiring, genes placed by orthology)]
* Sulfate/Thiosulfate is linked to the complex of LBYS11_18070 [cysA] + cysW + cysT (relation type not given).
* Orthophosphate is linked to the complex of LBYS11_14575 [pstB] + pstA + pstC + LBYS11_14590 [pstS] (relation type not given).
* L-Glutamine is linked to the complex of LBYS11_18850 [glnQ] + LBYS11_18855 [glnP] + LBYS11_18860 [glnH]/LBYS11_10030 [glnH] (relation type not given).
* Hemine is linked to the complex of LBYS11_19395 [hrtA] + LBYS11_19400 [hrtB] (relation type not given).
* Spermidine/Putrescine is linked to the complex of LBYS11_03950 [potA] + LBYS11_03945 [potB] + LBYS11_03940 [potC] + LBYS11_03935 [potD] (relation type not given).
* Fe3+ is linked to the complex of LBYS11_04070 [afuC]/LBYS11_06600 [afuC]/LBYS11_00830 [afuC] + LBYS11_04075 [afuB]/LBYS11_06610 [afuB]/LBYS11_00825 [afuB] + LBYS11_04080 [afuA]/LBYS11_00835 [afuA] (relation type not given).
* Molybdate is linked to the complex of modB + modA (relation type not given).
* L-Cystine is linked to the complex of LBYS11_22545 [tcyN] + LBYS11_16760 [tcyM]/LBYS11_22550 [tcyM] + LBYS11_16765 [tcyL]/LBYS11_22555 [tcyL] + LBYS11_16770 [tcyK]/LBYS11_22560 [tcyK] (relation type not given).
* Bacitracin is linked to the complex of LBYS11_22220 [bceA]/LBYS11_01085 [bceA] + LBYS11_22215 [bceB]/LBYS11_01090 [bceB] (relation type not given).
* L-Arginine/L-Lysine/L-Histidine is linked to the complex of LBYS11_00950 [artP] + LBYS11_00955 [artQ] + LBYS11_00960 [artR] (relation type not given).
* Maltose/Maltodextrin is linked to LBYS11_01645 [msmX] (relation type not given).
* Betaine/Choline/L-Proline is linked to the complex of LBYS11_06160 [proV] + LBYS11_06155 [proW] + LBYS11_03675 [proX]/LBYS11_06150 [proX] (relation type not given).
* Betaine/Choline/L-Proline is linked to the complex of LBYS11_08310 [opuA] + LBYS11_08315 [opuC] (relation type not given).
* Galactose oligosaccharide/Cyclomaltodextrin/Maltodextrin is linked to LBYS11_01645 [msmX] (relation type not given).
* L-Lysine is linked to the complex of LBYS11_10840 [lysY] + LBYS11_10835 [lysX2] + LBYS11_10830 [lysX1] (relation type not given).
* L-Valine/L-Leucine/L-Isoleucine is linked to the complex of LBYS11_22450 [livF]/LBYS11_11920 [livF] + livG/LBYS11_11925 [livG] + LBYS11_22460 [livM]/LBYS11_11910 [livM] + LBYS11_11915 [livH]/LBYS11_22465 [livH] + LBYS11_11930 [livK]/LBYS11_22470 [livK] (relation type not given).
* Melibiose/Raffinose/Isomaltotriose is linked to the complex of LBYS11_01645 [msmX] + LBYS11_01605 [msmG] + LBYS11_01600 [msmF] + LBYS11_01595 [msmE] (relation type not given).
* Mannitol/D-Sorbitol is linked to LBYS11_01645 [msmX] (relation type not given).
* D-Methionine is linked to the complex of LBYS11_02335 [metN]/LBYS11_18355 [metN] + LBYS11_02330 [metI]/LBYS11_18350 [metI] + LBYS11_02340 [metQ] (relation type not given).
* Sucrose/Maltose/alpha,alpha-Trehalose is linked to LBYS11_01645 [msmX] (relation type not given).
* Oligopeptide is linked to the complex of LBYS11_08265 [oppF]/LBYS11_04635 [oppF] + LBYS11_08260 [oppD]/LBYS11_04640 [oppD] + LBYS11_08255 [oppC]/LBYS11_04645 [oppC] + LBYS11_08250 [oppB]/LBYS11_04650 [oppB] + LBYS11_08245 [oppA]/LBYS11_04655 [oppA] (relation type not given).
* Glutathione is linked to the complex of LBYS11_02395 [gsiD] + LBYS11_02390 [gsiC] + LBYS11_02385 [gsiB] (relation type not given).
* Nickel(2+) is linked to the complex of LBYS11_11265 [nikE]/LBYS11_13400 [nikE] + LBYS11_11260 [nikD] + nikC + LBYS11_11250 [nikB]/LBYS11_13415 [nikB] + nikA (relation type not given).
* Cellobiose is linked to LBYS11_01645 [msmX] (relation type not given).
* alpha-1,5-L-Arabinobiose/alpha-1,5-L-Arabinotriose/alpha-1,5-L-Arabinotetraose is linked to LBYS11_01645 [msmX] (relation type not given).
* Chitobiose is linked to LBYS11_01645 [msmX] (relation type not given).
* D-Glucose/D-Mannose is linked to LBYS11_01645 [msmX] (relation type not given).
* Adenosine/Inosine/Uridine is linked to the complex of LBYS11_05325 [bmpA] + LBYS11_05340 [nupC] + LBYS11_05330 [nupA] + LBYS11_05335 [nupB] (relation type not given).
* Zinc cation is linked to the complex of LBYS11_14745 [znuC] + LBYS11_14740 [znuB] + LBYS11_17570 [znuA] (relation type not given).
* Zinc cation/Manganese/Fe2+ is linked to the complex of LBYS11_13320 [troB] + LBYS11_13310 [troD] + LBYS11_13315 [troC] + LBYS11_13325 [troA] (relation type not given).
* Cobalt ion is linked to the complex of cbiQ + LBYS11_13890 [cbiM] + LBYS11_13905 [cbiO] + LBYS11_13895 [cbiN] (relation type not given).
* Nickel is linked to the complex of cbiQ + LBYS11_13890 [cbiM] + LBYS11_13905 [cbiO] (relation type not given).
* Biotin is linked to LBYS11_08730 [bioY]/LBYS11_13975 [bioY]/LBYS11_20350 [bioY] (relation type not given).
* Biotin is linked to the complex of LBYS11_22045 [ecfT] + LBYS11_22055 [ecfA1] + LBYS11_08730 [bioY]/LBYS11_13975 [bioY]/LBYS11_20350 [bioY] + LBYS11_22050 [ecfA2] (relation type not given).

[Genes]
* LBYS11_18055: sulfate ABC transporter substrate-binding protein [K23163]
* cysT (LBYS11_18060): sulfate ABC transporter permease subunit CysT [K02046]
* cysW (LBYS11_18065): sulfate ABC transporter permease subunit CysW [K02047]
* LBYS11_18070: sulfate ABC transporter ATP-binding protein [K02045; EC 7.3.2.3]
* modA (LBYS11_13110): molybdate ABC transporter substrate-binding protein [K02020]
* modB (LBYS11_13115): molybdate ABC transporter permease subunit [K02018]
* LBYS11_04080: ABC transporter substrate-binding protein [K02012]
* LBYS11_00835: iron ABC transporter substrate-binding protein [K02012]
* LBYS11_04075: iron ABC transporter permease [K02011]
* LBYS11_06610: ABC transporter permease [K02011]
* LBYS11_00825: iron ABC transporter permease [K02011]
* LBYS11_04070: ABC transporter ATP-binding protein [K02010; EC 7.2.2.7]
* LBYS11_06600: ABC transporter ATP-binding protein [K02010; EC 7.2.2.7]
* LBYS11_00830: spermidine/putrescine ABC transporter ATP-binding protein [K02010; EC 7.2.2.7]
* LBYS11_03935: spermidine/putrescine ABC transporter substrate-binding protein [K11069]
* LBYS11_03940: spermidine/putrescine ABC transporter permease PotC [K11070]
* LBYS11_03945: spermidine/putrescine ABC transporter permease [K11071]
* LBYS11_03950: spermidine/putrescine ABC transporter ATP-binding protein [K11072; EC 7.6.2.11]
* LBYS11_03675: glycine/betaine ABC transporter [K02002]
* LBYS11_06150: glycine/betaine ABC transporter [K02002]
* LBYS11_06155: glycine/betaine ABC transporter [K02001]
* LBYS11_06160: glycine betaine/L-proline ABC transporter ATP-binding protein [K02000; EC 7.6.2.9]
* LBYS11_08315: glycine/betaine ABC transporter permease [K05845]
* LBYS11_08310: glycine/betaine ABC transporter ATP-binding protein [K05847; EC 7.6.2.9]
* LBYS11_01645: sugar ABC transporter ATP-binding protein [K10112; EC 7.5.2.-]
* LBYS11_01595: sugar ABC transporter substrate-binding protein [K10117]
* LBYS11_01600: ABC transporter permease [K10118]
* LBYS11_01605: carbohydrate ABC transporter permease [K10119]
* LBYS11_05325: BMP family ABC transporter substrate-binding protein [K07335]
* LBYS11_05335: ABC transporter permease [K23535]
* LBYS11_05340: sugar ABC transporter permease [K23536]
* LBYS11_05330: ABC transporter ATP-binding protein [K23537]
* LBYS11_14590: phosphate-binding protein [K02040]
* pstC (LBYS11_14585): phosphate ABC transporter permease subunit PstC [K02037]
* pstA (LBYS11_14580): phosphate ABC transporter, permease protein PstA [K02038]
* LBYS11_14575: phosphate ABC transporter ATP-binding protein [K02036; EC 7.3.2.1]
* LBYS11_18860: basic amino acid ABC transporter substrate-binding protein [K10036]
* LBYS11_10030: basic amino acid ABC transporter substrate-binding protein [K10036]
* LBYS11_18855: amino acid ABC transporter permease [K10037]
* LBYS11_18850: peptide ABC transporter ATP-binding protein [K10038; EC 7.4.2.1]
* LBYS11_16770: amino acid ABC transporter substrate-binding protein [K16957]
* LBYS11_22560: amino acid ABC transporter substrate-binding protein [K16957]
* LBYS11_16765: cysteine ABC transporter permease [K16958]
* LBYS11_22555: amino acid ABC transporter permease [K16958]
* LBYS11_16760: cysteine ABC transporter permease [K16959]
* LBYS11_22550: amino acid ABC transporter permease [K16959]
* LBYS11_22545: amino acid ABC transporter ATP-binding protein [K16960; EC 7.4.2.1]
* LBYS11_00950: ABC transporter substrate-binding protein [K23059]
* LBYS11_00955: arginine ABC transporter permease [K17077]
* LBYS11_00960: amino acid ABC transporter ATP-binding protein [K23060; EC 7.4.2.1]
* LBYS11_10830: ABC transporter substrate-binding protein [K17073]
* LBYS11_10835: amino acid ABC transporter permease [K17074]
* LBYS11_10840: amino acid ABC transporter ATP-binding protein [K17076]
* LBYS11_11930: ABC transporter permease [K01999]
* LBYS11_22470: ethanolamine utilization protein EutJ [K01999]
* LBYS11_11915: branched-chain amino acid ABC transporter permease [K01997]
* LBYS11_22465: branched-chain amino acid ABC transporter permease [K01997]
* LBYS11_22460: branched-chain amino acid ABC transporter permease [K01998]
* LBYS11_11910: branched-chain amino acid ABC transporter permease [K01998]
* LBYS11_11925: ABC transporter ATP-binding protein [K01995]
* livG (LBYS11_22455): high-affinity branched-chain amino acid ABC transporter ATP-binding protein LivG [K01995]
* LBYS11_22450: ABC transporter ATP-binding protein [K01996]
* LBYS11_11920: ABC transporter ATP-binding protein [K01996]
* LBYS11_02340: metal ABC transporter substrate-binding protein [K02073]
* LBYS11_02330: metal ABC transporter permease [K02072]
* LBYS11_18350: ABC transporter permease [K02072]
* LBYS11_02335: methionine ABC transporter ATP-binding protein [K02071]
* LBYS11_18355: methionine ABC transporter ATP-binding protein [K02071]
* LBYS11_08245: peptide ABC transporter substrate-binding protein [K15580]
* LBYS11_04655: ABC transporter substrate-binding protein [K15580]
* LBYS11_08250: ABC transporter permease [K15581]
* LBYS11_04650: ABC transporter permease [K15581]
* LBYS11_08255: ABC transporter permease [K15582]
* LBYS11_04645: diguanylate cyclase [K15582]
* LBYS11_08260: peptide ABC transporter ATP-binding protein [K15583]
* LBYS11_04640: peptide ABC transporter ATP-binding protein [K15583]
* LBYS11_08265: peptide ABC transporter ATP-binding protein [K10823]
* LBYS11_04635: ABC transporter ATP-binding protein [K10823]
* nikA (LBYS11_11245): nickel ABC transporter, nickel/metallophore periplasmic binding protein [K15584]
* nikA (LBYS11_13420): nickel ABC transporter, nickel/metallophore periplasmic binding protein [K15584]
* LBYS11_11250: ABC transporter permease [K15585]
* LBYS11_13415: ABC transporter permease [K15585]
* nikC (LBYS11_11255): nickel ABC transporter permease subunit NikC [K15586]
* nikC (LBYS11_13410): nickel ABC transporter permease subunit NikC [K15586]
* LBYS11_11260: ABC transporter ATP-binding protein [K15587; EC 7.2.2.11]
* LBYS11_11265: ABC transporter ATP-binding protein [K10824; EC 7.2.2.11]
* LBYS11_13400: nickel import ATP-binding protein NikE [K10824; EC 7.2.2.11]
* LBYS11_02385: glutathione ABC transporter substrate-binding protein GsiB [K13889]
* LBYS11_02390: glutathione ABC transporter permease GsiC [K13890]
* LBYS11_02395: glutathione ABC transporter permease [K13891]
* LBYS11_17570: adhesin [K09815]
* LBYS11_14740: metal ABC transporter permease [K09816]
* LBYS11_14745: zinc ABC transporter ATP-binding protein [K09817; EC 7.2.2.20]
* LBYS11_13325: manganese transporter [K11707]
* LBYS11_13315: manganese ABC transporter [K11708]
* LBYS11_13310: iron ABC transporter [K11709]
* LBYS11_13320: manganese ABC transporter ATP-binding protein [K11710; EC 7.2.2.5]
* LBYS11_13895: energy-coupling factor ABC transporter substrate-binding protein [K02009]
* LBYS11_13890: energy-coupling factor ABC transporter permease [K02007]
* cbiQ (LBYS11_13900): cobalt ECF transporter T component CbiQ [K02008]
* LBYS11_13905: energy-coupling factor ABC transporter ATP-binding protein [K02006]
* LBYS11_08730: biotin transporter BioY [K03523]
* LBYS11_13975: biotin transporter BioY [K03523]
* LBYS11_20350: biotin transporter BioY [K03523]
* LBYS11_22045: cobalt ABC transporter permease [K16785]
* LBYS11_22055: energy-coupling factor ABC transporter ATP-binding protein [K16786; EC 7.-.-.-]
* LBYS11_22050: energy-coupling factor ABC transporter ATP-binding protein [K16787; EC 7.-.-.-]
* LBYS11_06650: transporter [K11051]
* LBYS11_19400: ABC transporter permease [K09813]
* LBYS11_19395: hemin ABC transporter ATP-binding protein [K09814; EC 7.6.2.-]
* LBYS11_22215: ABC transporter permease [K11632]
* LBYS11_01090: ABC transporter permease [K11632]
* LBYS11_22220: bacitracin ABC transporter ATP-binding protein [K11631]
* LBYS11_01085: ABC transporter ATP-binding protein [K11631]
* LBYS11_21490: permease [K20460]
* LBYS11_21485: hypothetical protein [K20461]
* LBYS11_21495: bacitracin ABC transporter ATP-binding protein [K20459]
* LBYS11_05465: lantibiotic immunity ABC transporter MutE/EpiE family permease subunit [K20491]
* LBYS11_05470: lantibiotic immunity ABC transporter MutG family permease subunit [K20492]
* LBYS11_05460: lantibiotic ABC transporter ATP-binding protein [K20490]
* LBYS11_20175: ABC transporter permease [K19341]
* LBYS11_20170: ABC transporter ATP-binding protein [K19340]
* LBYS11_03380: ABC transporter permease [K09811]
* ftsE (LBYS11_03375): cell division ATP-binding protein FtsE [K09812]
* LBYS11_20980: ABC transporter permease [K16918]
* LBYS11_20985: ABC transporter ATP-binding protein [K16920]
* LBYS11_13070: multidrug ABC transporter permease/ATP-binding protein [K18889]
* LBYS11_13065: ABC transporter ATP-binding protein [K18890]
* LBYS11_07295: multidrug ABC transporter permease [K18104; EC 7.6.2.2]
* LBYS11_09335: multidrug ABC transporter ATP-binding protein [K18887]
* LBYS11_02100: ABC transporter ATP-binding protein [K18887]
* LBYS11_09340: multidrug ABC transporter ATP-binding protein [K18888]
* LBYS11_02105: multidrug ABC transporter ATP-binding protein [K18888]
* LBYS11_21700: ABC-F type ribosomal protection protein [K18231]
* lsa (LBYS11_11235): Lsa family ABC-F type ribosomal protection protein [K19350]

Name of this pathway: ABC transporters - Lysinibacillus sp. YS11
KEGG pathway lys02010
Class: Environmental Information Processing > Membrane transport
